nicotine degradation II (pyrrolidine pathway) in Pseudomonas putida KT2440
Subsystem of RA11 (SystemsBioinformatics/pub-data), a genome-scale metabolic model of Pseudomonas putida KT2440. It holds 8 reactions and 15 genes.

reaction | equation | compartment | EC | gene rule | PMID
2,5-dihydroxypyridine dioxygenase | 2,5-dihydroxypyridine + oxygen → N-formylmaleamate + H+ | system | 1.13.11.9 | PP_3945 | -
N-formylmaleamate deformylase | N-formylmaleamate + H2O → formate + maleamate + H+ | system | 3.5.1.106 | PP_3943 | -
maleamate amidohydrolase | maleamate + H2O → ammonium + maleate | system | 3.5.1.107 | PP_3941 | -
maleate isomerase;maleate cis-trans isomerase | maleate ⇌ fumarate | system | 5.2.1.1 | PP_3942 | -
nicotine dehydrogenase | an oxidized electron carrier + (S)-nicotine → N-methylmyosmine + A(H2) | system | - | PP_0635 or PP_1250 or PP_1252 or PP_1624 or PP_1846 or PP_3172 or PP_3820 or PP_3868 or PP_4446 | 19060159
pseudooxynicotine oxidase;pesudooxynicotine oxidase | pseudooxynicotine + oxygen + H2O → 4-oxo-4-(pyridin-3-yl)butanal + hydrogen peroxide + methylamine | system | 1.4.3.24 | PP_0635 or PP_1250 or PP_1252 or PP_1624 or PP_1846 or PP_3172 or PP_3820 or PP_3868 or PP_4446 | -
3-succinoylsemialdehyde-pyridine dehydrogenase | 4-oxo-4-(pyridin-3-yl)butanal + NADP+ + H2O → 4-oxo-4-(3-pyridyl)-butanoate + NADPH + 2 H+ | system | 1.2.1.83 | PP_0635 or PP_1250 or PP_1252 or PP_1624 or PP_1846 or PP_3172 or PP_3820 or PP_3868 or PP_4446 | -
succinate semialdehyde dehydrogenase;succinate-semialdehyde dehydrogenase (NADP+);NADP+-dependent succinate-semialdehyde dehydrogenase | NADP+ + succinate semialdehyde + H2O → NADPH + 2 H+ + succinate | system | 1.2.1.79 | PP_2488 or PP_4422 | -

Genes: PP_0635, PP_1250, PP_1252, PP_1624, PP_1846, PP_3172, PP_3820, PP_3868, PP_4446, PP_3945, PP_3942, PP_3943, PP_3941, PP_2488, PP_4422